One subsystem of Gut microbiome atlas model msp_0481, a genome-scale metabolic model of Ruminococcus sp. CAG:579 (metagenomic species pangenome msp_0481): 21 reactions.
The model file names no subsystems; reactions are grouped by the subsystem or pathway that their identifiers have in BiGG, VMH, KEGG or MetaCyc, so a group may be only a fragment of its pathway.

- ATP + CoA + Acetate + H+ → PPi + AMP + Acetyl-CoA in the cytosol. Acetate:CoA ligase (AMP-forming) (EC 6.2.1.1), no gene assigned.
- Oxaloacetate + GTP + H+ → CO2 + GDP + Phosphoenolpyruvate in the cytosol. GTP:oxaloacetate carboxy-lyase (transphosphorylating) (EC 4.1.1.32), no gene assigned.
- ADP + Phosphoenolpyruvate → ATP + Pyruvate in the cytosol. ATP:pyruvate O2-phosphotransferase (EC 2.7.1.40), no gene assigned.
- Pyruvate + TPP + H+ → CO2 + 2-Hydroxyethyl-ThPP in the cytosol. pyruvate:thiamin diphosphate acetaldehydetransferase (EC 1.2.4.1, 2.2.1.6, 4.1.1.1), no gene assigned.
- NADH + Pyruvate + H+ → NAD + L-Lactate in the cytosol. (S)-Lactate:NAD+ oxidoreductase (EC 1.1.1.27), no gene assigned.
- CoA + Pyruvate + 2 Oxidizedferredoxin → CO2 + Acetyl-CoA + 2 H+ + 2 Reducedferredoxin in the cytosol. pyruvate:ferredoxin 2-oxidoreductase (CoA-acetylating) (EC 1.2.7.1), no gene assigned.
- 2-Phospho-D-glycerate ⇌ H2O + Phosphoenolpyruvate in the cytosol. 2-Phospho-D-glycerate hydro-lyase (EC 4.2.1.11), no gene assigned.
- Oxaloacetate + H+ + ITP → CO2 + Phosphoenolpyruvate + IDP in the cytosol. ITP:oxaloacetate carboxy-lyase (transphosphorylating) (EC 4.1.1.32), no gene assigned.
- NAD + Ethanol ⇌ NADH + H+ + Acetaldehyde in the cytosol. Ethanol:NAD+ oxidoreductase (EC 1.1.1.1, 1.1.1.71), no gene assigned.
- Glucose-1-phosphate ⇌ D-glucose-6-phosphate in the cytosol. alpha-D-Glucose 1-phosphate 1,6-phosphomutase (EC 5.4.2.2, 5.4.2.5), no gene assigned.
- D-glucose-6-phosphate ⇌ beta-D-Glucose 6-phosphate in the cytosol. alpha-D-Glucose 6-phosphate ketol-isomerase (EC 5.1.3.15, 5.3.1.9), no gene assigned.
- beta-D-Glucose 6-phosphate ⇌ D-fructose-6-phosphate in the cytosol. beta-D-Glucose 6-phosphate ketol-isomerase (EC 5.3.1.9), no gene assigned.
- Glyceraldehyde3-phosphate ⇌ Glycerone-phosphate in the cytosol. D-Glyceraldehyde-3-phosphate ketol-isomerase (EC 5.3.1.1), no gene assigned.
- NAD + Phosphate + Glyceraldehyde3-phosphate ⇌ NADH + 1,3-Bisphospho-D-glycerate in the cytosol. D-Glyceraldehyde-3-phosphate:NAD+ oxidoreductase(phosphorylating) (EC 1.2.1.12, 1.2.1.13, 1.2.1.59), no gene assigned.
- ADP + 1,3-Bisphospho-D-glycerate → ATP + H+ + 3-Phosphoglycerate in the cytosol. ATP:3-phospho-D-glycerate 1-phosphotransferase (EC 2.7.2.3), no gene assigned.
- 2-Phospho-D-glycerate ⇌ 3-Phosphoglycerate in the cytosol. 2-Phospho-D-glycerate 2,3-phosphomutase (EC 5.4.2.1, 5.4.2.4), no gene assigned.
- D-Glucose ⇌ beta-D-Glucose in the cytosol. alpha-D-Glucose 1-epimerase (EC 5.1.3.3), no gene assigned.
- ATP + beta-D-Glucose → ADP + beta-D-Glucose 6-phosphate in the cytosol. ATP:D-glucose 6-phosphotransferase (EC 2.7.1.1, 2.7.1.2), no gene assigned.
- D-Glucose + H+ + Protein N-pros-phosphohistidine → D-glucose-6-phosphate + Protein histidine in the cytosol. Protein-N(pai)-phosphohistidine:sugar N(pai)-phosphotransferase (EC 2.7.1.69), no gene assigned.
- H+ + Salicin + Protein N-pros-phosphohistidine → Salicin-6P + Protein histidine in the cytosol. Protein-N(pai)-phosphohistidine:sugar N(pai)-phosphotransferase (EC 2.7.1.69), no gene assigned.
- H+ + Ursin + Protein N-pros-phosphohistidine → Arbutin-6P + Protein histidine in the cytosol. Protein-N(pai)-phosphohistidine:sugar N(pai)-phosphotransferase (EC 2.7.1.69), no gene assigned.

Subsystem: Glycolysis / Gluconeogenesis